Metabolic pathways - Larus michahellis (yellow-legged gull) (part 11 of 11)
KEGG pathway lmic01100
Organism: Larus michahellis (yellow-legged gull) (Eukaryotes > Animals > Birds > other Neoaves)
Genes are placed on KEGG's reference pathway by orthology. The organism may not use every step.
Only part of this genome's gene assignments is listed here.

[Further reactions]
5-Hydroxyindoleacetaldehyde <=> 5-Hydroxyindoleacetate. 5-Hydroxyindoleacetaldehyde + NAD+ + H2O <=> 5-Hydroxyindoleacetate + H+ + NADH (R04903, EC 1.2.1.3). Catalysed by aldehyde dehydrogenase family 9 member A1: ALDH9A1; aldehyde dehydrogenase family 7 member A1: ALDH7A1.
5-Hydroxyindoleacetaldehyde <=> 5-Hydroxyindoleacetate. 5-Hydroxyindoleacetaldehyde + Oxygen + H2O <=> 5-Hydroxyindoleacetate + Hydrogen peroxide (R04904, EC 1.2.3.1). Catalysed by aldehyde oxidase: 141746716.
5-Hydroxykynurenamine <=> 5-Hydroxykynurenine. 5-Hydroxykynurenamine + CO2 <=> 5-Hydroxykynurenine (R04909, EC 4.1.1.28). Catalysed by aromatic-L-amino-acid/L-tryptophan decarboxylase: DDC.
Se-Methyl-L-selenocysteine <=> Methaneselenol. Se-Methyl-L-selenocysteine + H2O <=> Pyruvate + Ammonia + Methaneselenol (R09366, EC 4.4.1.13). Catalysed by kynurenine---oxoglutarate transaminase / cysteine-S-conjugate beta-lyase / glutamine---phenylpyruvate transaminase: KYAT3, KYAT1.
L-Selenocystathionine <=> Selenohomocysteine. L-Selenocystathionine + H2O <=> Selenohomocysteine + Ammonia + Pyruvate (R04941, EC 4.4.1.13). Catalysed by kynurenine---oxoglutarate transaminase / cysteine-S-conjugate beta-lyase / glutamine---phenylpyruvate transaminase: KYAT3, KYAT1.
Selenohomocysteine <=> L-Selenomethionine. Selenohomocysteine + 5-Methyltetrahydropteroyltri-L-glutamate <=> L-Selenomethionine + Tetrahydropteroyltri-L-glutamate (R09365, EC 2.1.1.13). Catalysed by 5-methyltetrahydrofolate--homocysteine methyltransferase: MTR.
L-Selenomethionine <=> Selenomethionyl-tRNA(Met). ATP + L-Selenomethionine + tRNA(Met) <=> AMP + Diphosphate + Selenomethionyl-tRNA(Met) (R04773, EC 6.1.1.10). Catalysed by methionyl-tRNA synthetase: MARS1 (141733862), MARS2 (141748146).
D-Urobilinogen <=> Bilirubin beta-diglucuronide. Bilirubin beta-diglucuronide + 2 H2O + 3 Reduced acceptor <=> D-Urobilinogen + 2 D-Glucuronate + 3 Acceptor (R04979, EC 3.2.1.31). Catalysed by beta-glucuronidase: GUSB.
GA1 <=> GA2. GA1 + H2O <=> GA2 + D-Galactose (R05112, EC 3.2.1.23). Catalysed by beta-galactosidase: GLB1.
GA2 <=> Lactosylceramide. GA2 + H2O <=> Lactosylceramide + N-Acetyl-D-galactosamine (R03492, EC 3.2.1.52). Catalysed by hexosaminidase: HEXB, HEXA.
trans-3-Chloroallyl aldehyde <=> trans-3-Chloro-2-propene-1-ol. trans-3-Chloro-2-propene-1-ol + NAD+ <=> trans-3-Chloroallyl aldehyde + NADH + H+ (R05233, EC 1.1.1.1). Catalysed by S-(hydroxymethyl)glutathione dehydrogenase / alcohol dehydrogenase: 141744161.
cis-3-Chloroallyl aldehyde <=> cis-3-Chloro-2-propene-1-ol. cis-3-Chloro-2-propene-1-ol + NAD+ <=> cis-3-Chloroallyl aldehyde + NADH + H+ (R05234, EC 1.1.1.1). Catalysed by S-(hydroxymethyl)glutathione dehydrogenase / alcohol dehydrogenase: 141744161.
Reduced riboflavin <=> Riboflavin. Reduced riboflavin + NADP+ <=> Riboflavin + NADPH + H+ (R05707, EC 1.5.1.30). Catalysed by biliverdin reductase / flavin reductase: BLVRB.
1-Phosphatidyl-1D-myo-inositol 3,5-bisphosphate <=> 1-Phosphatidyl-1D-myo-inositol 3-phosphate. ATP + 1-Phosphatidyl-1D-myo-inositol 3-phosphate <=> ADP + 1-Phosphatidyl-1D-myo-inositol 3,5-bisphosphate (R05802, EC 2.7.1.150). Catalysed by 1-phosphatidylinositol-3-phosphate 5-kinase: PIKFYVE (141746142).
Sialyl-Tn antigen <=> Tn antigen. CMP-N-acetylneuraminate + Tn antigen <=> CMP + Sialyl-Tn antigen (R05911, EC 2.4.3.3). Catalysed by alpha-N-acetylgalactosaminide alpha-2,6-sialyltransferase (sialyltransferase 7A): ST6GALNAC1.
GD1a <=> GM1b. CMP-N-acetylneuraminate + GM1b <=> CMP + GD1a (R05959, EC 2.4.3.7). Catalysed by N-acetylgalactosaminide alpha-2,6-sialyltransferase (sialyltransferase 7C): ST6GALNAC3; N-acetylgalactosaminide alpha-2,6-sialyltransferase (sialyltransferase 7D): ST6GALNAC4; N-acetylgalactosaminide alpha-2,6-sialyltransferase (sialyltransferase 7E): ST6GALNAC5 (141747232).
Forssman antigen <=> Globoside. UDP-N-acetyl-D-galactosamine + Globoside <=> UDP + Forssman antigen (R05965, EC 2.4.1.88). Catalysed by globoside alpha-N-acetylgalactosaminyltransferase: GBGT1.
Forssman antigen <=> Globoside. H2O + Forssman antigen <=> N-Acetyl-D-galactosamine + Globoside (R05966, EC 3.2.1.49). Catalysed by alpha-N-acetylgalactosaminidase: NAGA (141739769).
Sialyl-3-paragloboside <=> IV3NeuAc,III3Fuc-nLc4Cer. GDP-L-fucose + Sialyl-3-paragloboside <=> GDP + IV3NeuAc,III3Fuc-nLc4Cer (R06075, EC 2.4.1.65, 2.4.1.-). Catalysed by galactoside 3(4)-fucosyltransferase 3: 141734283; galactoside alpha-1,3-fucosyltransferase 7: FUT7 (141751694).
Fuc-Lc4Cer <=> Lc4Cer. GDP-L-fucose + Lc4Cer <=> GDP + Fuc-Lc4Cer (R06155, EC 2.4.1.65). Catalysed by galactoside 3(4)-fucosyltransferase 3: 141734283.
Type IA glycolipid <=> ALeb glycolipid. GDP-L-fucose + Type IA glycolipid <=> GDP + ALeb glycolipid (R06162, EC 2.4.1.65). Catalysed by galactoside 3(4)-fucosyltransferase 3: 141734283.
Type IA glycolipid <=> IV2Fuc-Lc4Cer. UDP-N-acetyl-D-galactosamine + IV2Fuc-Lc4Cer <=> UDP + Type IA glycolipid (R06167, EC 2.4.1.40). Catalysed by histo-blood group ABO system transferase: 141732646.
L-Allothreonine <=> Glycine. L-Allothreonine <=> Glycine + Acetaldehyde (R06171, EC 4.1.2.48). Catalysed by threonine aldolase: 141751065.
Type II A antigen <=> IV2Fuc-nLc4Cer. UDP-N-acetyl-D-galactosamine + IV2Fuc-nLc4Cer <=> UDP + Type II A antigen (R06187, EC 2.4.1.40). Catalysed by histo-blood group ABO system transferase: 141732646.
Type IIIH glycolipid <=> Type IIIA glycolipid. UDP-N-acetyl-D-galactosamine + Type IIIH glycolipid <=> UDP + Type IIIA glycolipid (R06197, EC 2.4.1.40). Catalysed by histo-blood group ABO system transferase: 141732646.
20-HETE <=> Arachidonate. Arachidonate + [Reduced NADPH---hemoprotein reductase] + Oxygen <=> 20-HETE + [Oxidized NADPH---hemoprotein reductase] + H2O (R07041, EC 1.14.14.80). Catalysed by long-chain fatty acid omega-monooxygenase: CYP2U1 (141744100).
15(S)-HPETE <=> (15S)-15-Hydroxy-5,8,11-cis-13-trans-eicosatetraenoate. 2 Glutathione + 15(S)-HPETE <=> Glutathione disulfide + (15S)-15-Hydroxy-5,8,11-cis-13-trans-eicosatetraenoate + H2O (R07035, EC 1.11.1.12). Catalysed by phospholipid-hydroperoxide glutathione peroxidase: GPX4.
19(S)-HETE <=> Arachidonate. Arachidonate + [Reduced NADPH---hemoprotein reductase] + Oxygen <=> 19(S)-HETE + [Oxidized NADPH---hemoprotein reductase] + H2O (R07046, EC 1.14.14.80). Catalysed by long-chain fatty acid omega-monooxygenase: CYP2U1.
1-(1-Alkenyl)-sn-glycero-3-phosphoethanolamine <=> O-1-Alk-1-enyl-2-acyl-sn-glycero-3-phosphoethanolamine. O-1-Alk-1-enyl-2-acyl-sn-glycero-3-phosphoethanolamine + H2O <=> 1-(1-Alkenyl)-sn-glycero-3-phosphoethanolamine + Carboxylate (R07379, EC 3.1.1.4). Catalysed by secretory phospholipase A2: 141732046, 141732047, 141732048, 141737834, PLA2G12A, PLA2G12B, PROCA1, 141747627, PLA2G3, PLA2G1B; phospholipase B1, membrane-associated: PLB1; cytosolic phospholipase A2: 141741582, 141741583; calcium-independent phospholipase A2: PLA2G6.
1-(1-Alkenyl)-sn-glycero-3-phosphoethanolamine <=> 1-(1-Alkenyl)-sn-glycerol. 1-(1-Alkenyl)-sn-glycero-3-phosphoethanolamine + H2O <=> 1-(1-Alkenyl)-sn-glycerol + Ethanolamine phosphate (R07380, EC 3.1.4.-). Catalysed by ectonucleotide pyrophosphatase/phosphodiesterase family member 6: ENPP6 (141743637).
1-(1-Alkenyl)-sn-glycero-3-phosphoethanolamine <=> 1-(1-Alkenyl)-sn-glycero-3-phosphate. 1-(1-Alkenyl)-sn-glycero-3-phosphoethanolamine + H2O <=> 1-(1-Alkenyl)-sn-glycero-3-phosphate + Ethanolamine (R07388, EC 3.1.4.39). Catalysed by ectonucleotide pyrophosphatase/phosphodiesterase family member 2: ENPP2 (141739782); lysophospholipase D: GDPD1 (141746454).
9-cis-Retinol <=> 9-cis-Retinal. 9-cis-Retinol + NAD+ <=> 9-cis-Retinal + NADH + H+ (R08382, EC 1.1.1.315). Catalysed by 11-cis-retinol dehydrogenase / 3alpha-hydroxysteroid dehydrogenase: RDH5.
9-cis-Retinal <=> 9-cis-Retinoic acid. 9-cis-Retinal + Oxygen + H2O <=> 9-cis-Retinoic acid + Hydrogen peroxide (R08384, EC 1.2.3.1). Catalysed by aldehyde oxidase: 141746716.
9-cis-Retinal <=> 9-cis-Retinoic acid. 9-cis-Retinal + NAD+ + H2O <=> 9-cis-Retinoic acid + NADH + H+ (R08385, EC 1.2.1.36). Catalysed by retinal dehydrogenase: ALDH1A1, ALDH1A2, ALDH1A3.
9-cis-Retinol <=> 9-cis-Retinal. 9-cis-Retinol + NADP+ <=> 9-cis-Retinal + NADPH + H+ (R08383, EC 1.1.1.-). Catalysed by retinol dehydrogenase 12: 141742487.
Allopregnanolone <=> 5alpha-Pregnane-3alpha,17alpha-diol-20-one. Allopregnanolone + [Reduced NADPH---hemoprotein reductase] + Oxygen <=> 5alpha-Pregnane-3alpha,17alpha-diol-20-one + [Oxidized NADPH---hemoprotein reductase] + H2O (R13213, EC 1.14.14.19). Catalysed by steroid 17alpha-monooxygenase / 17alpha-hydroxyprogesterone deacetylase: CYP17A1.
N-Acetyl-D-galactosamine <=> N-Acetyl-alpha-D-galactosamine 1-phosphate. N-Acetyl-D-galactosamine + ATP <=> N-Acetyl-alpha-D-galactosamine 1-phosphate + ADP (R08967, EC 2.7.1.157). Catalysed by N-acetylgalactosamine kinase: GALK2 (141748773).
Links Long-chain acyl-CoA and CoA. Long-chain acyl-CoA + H2O <=> Long-chain fatty acid + CoA (R09450, EC 3.1.2.2). Catalysed by acyl-coenzyme A thioesterase 1/2/4: 141742413; acyl-coenzyme A thioesterase THEM4: 141734678; acyl-coenzyme A thioesterase 7: ACOT7; acyl-coenzyme A thioesterase MBLAC2: MBLAC2 (141736542).
FADH2 <=> FAD. FAD + NADPH + H+ <=> FADH2 + NADP+ (R09520, EC 1.5.1.30). Catalysed by biliverdin reductase / flavin reductase: BLVRB.
Phosphatidylinositol-3,4,5-trisphosphate <=> 1-Phosphatidyl-1D-myo-inositol 3,4-bisphosphate. Phosphatidylinositol-3,4,5-trisphosphate + H2O <=> 1-Phosphatidyl-1D-myo-inositol 3,4-bisphosphate + Orthophosphate (R09827, EC 3.1.3.36, 3.1.3.86). Catalysed by inositol polyphosphate 5-phosphatase INPP5B/F: INPP5B, OCRL; phosphatidylinositol-3,4,5-trisphosphate 5-phosphatase 1: INPP5D (141745009); phosphatidylinositol-3,4,5-trisphosphate 5-phosphatase 2: INPPL1 (141737479), 141748292; inositol polyphosphate 5-phosphatase INPP5E: INPP5E; synaptojanin: SYNJ2, SYNJ1.
Leukotriene C4 <=> Leukotriene D4. Leukotriene C4 + H2O <=> Leukotriene D4 + L-Glutamate (R09875, EC 3.4.19.14). Catalysed by gamma-glutamyltranspeptidase / glutathione hydrolase / leukotriene-C4 hydrolase: GGT1, GGT5.
2,3-Epoxymenaquinone <=> Menaquinol. 2,3-Epoxymenaquinone + Gla protein + H2O <=> Menaquinol + Gla protein precursor + CO2 + Oxygen (R09991, EC 4.1.1.90). Catalysed by vitamin K-dependent gamma-carboxylase: GGCX.
2,3-Epoxymenaquinone <=> Menaquinone. 2,3-Epoxymenaquinone + Dithiothreitol <=> Menaquinone + Oxidized dithiothreitol + H2O (R09992, EC 1.17.4.4). Catalysed by vitamin-K-epoxide reductase (warfarin-sensitive): VKORC1, VKORC1L1.
Linamarin <=> Acetone cyanohydrin. Linamarin + H2O <=> Acetone cyanohydrin + beta-D-Glucose (R10040, EC 3.2.1.21). Catalysed by beta-glucosidase: 141733007.
N-Acetylaspartylglutamylglutamate <=> N-Acetylaspartylglutamate. N-Acetylaspartylglutamylglutamate + H2O <=> N-Acetylaspartylglutamate + L-Glutamate (R10688, EC 3.4.17.21). Catalysed by glutamate carboxypeptidase II (folate hydrolase 1): 141738000.
N-Acetylaspartylglutamate <=> N-Acetyl-L-aspartate. ATP + N-Acetyl-L-aspartate + L-Glutamate <=> ADP + Orthophosphate + N-Acetylaspartylglutamate (R10678, EC 6.3.2.41). Catalysed by beta-citrylglutamate/N-acetylaspartylglutamate synthase: RIMKLB.
N-Acetylaspartylglutamate <=> N-Acetyl-L-aspartate. N-Acetylaspartylglutamate + H2O <=> N-Acetyl-L-aspartate + L-Glutamate (R10687, EC 3.4.17.21). Catalysed by glutamate carboxypeptidase II (folate hydrolase 1): 141738000.
Very-long-chain (3R)-3-hydroxyacyl-CoA <=> Very-long-chain 3-oxoacyl-CoA. Very-long-chain (3R)-3-hydroxyacyl-CoA + NADP+ <=> Very-long-chain 3-oxoacyl-CoA + NADPH + H+ (R10826, EC 1.1.1.330). Catalysed by 17beta-estradiol 17-dehydrogenase / very-long-chain 3-oxoacyl-CoA reductase: HSD17B12.
Very-long-chain (3R)-3-hydroxyacyl-CoA <=> Very-long-chain trans-2,3-dehydroacyl-CoA. Very-long-chain (3R)-3-hydroxyacyl-CoA <=> Very-long-chain trans-2,3-dehydroacyl-CoA + H2O (R10827, EC 4.2.1.134). Catalysed by very-long-chain (3R)-3-hydroxyacyl-CoA dehydratase: HACD4 (141736348), HACD1 (141738720), HACD2 (141746299), HACD3 (141748998).
1-Phosphatidyl-1D-myo-inositol 3,5-bisphosphate <=> 1-Phosphatidyl-1D-myo-inositol 5-phosphate. 1-Phosphatidyl-1D-myo-inositol 3,5-bisphosphate + H2O <=> 1-Phosphatidyl-1D-myo-inositol 5-phosphate + Orthophosphate (R10928, EC 3.1.3.95). Catalysed by myotubularin: MTM1; myotubularin-related protein 1/2: MTMR2 (141736605), MTMR1 (141748497); myotubularin-related protein 3/4: MTMR4 (141746090), MTMR3 (141750610); myotubularin-related protein 6/7/8: MTMR6 (141735803), MTMR7 (141743599), MTMR8 (141748413); myotubularin-related protein 14: MTMR14 (141749427).
1-Phosphatidyl-1D-myo-inositol 5-phosphate <=> 1-Phosphatidyl-D-myo-inositol 4,5-bisphosphate. ATP + 1-Phosphatidyl-1D-myo-inositol 5-phosphate <=> ADP + 1-Phosphatidyl-D-myo-inositol 4,5-bisphosphate (R05803, EC 2.7.1.149). Catalysed by 1-phosphatidylinositol-5-phosphate 4-kinase: PIP4K2B (141732661), PIP4K2C (141733997), PIP4K2A (141738699).
(S)-2-Aminobutanoate <=> 2-Oxobutanoate. (S)-2-Aminobutanoate + 2-Oxoglutarate <=> 2-Oxobutanoate + L-Glutamate (R10991, EC 2.6.1.42). Catalysed by branched-chain amino acid aminotransferase: BCAT1.
(S)-2-Aminobutanoate <=> 2-Oxobutanoate. L-Alanine + 2-Oxobutanoate <=> Pyruvate + (S)-2-Aminobutanoate (R10992, EC 2.6.1.44). Catalysed by alanine-glyoxylate transaminase / (R)-3-amino-2-methylpropionate-pyruvate transaminase: AGXT2.
(S)-2-Aminobutanoate <=> gamma-L-Glutamyl-L-2-aminobutyrate. ATP + L-Glutamate + (S)-2-Aminobutanoate <=> ADP + Orthophosphate + gamma-L-Glutamyl-L-2-aminobutyrate (R10993, EC 6.3.2.2). Catalysed by glutamate---cysteine ligase catalytic subunit: GCLC; glutamate---cysteine ligase regulatory subunit: GCLM.
gamma-L-Glutamyl-L-2-aminobutyrate <=> Ophthalmate. ATP + gamma-L-Glutamyl-L-2-aminobutyrate + Glycine <=> ADP + Orthophosphate + Ophthalmate (R10994, EC 6.3.2.3). Catalysed by glutathione synthase: GSS.
1-Phosphatidyl-1D-myo-inositol 3,5-bisphosphate <=> 1-Phosphatidyl-1D-myo-inositol 3-phosphate. 1-Phosphatidyl-1D-myo-inositol 3,5-bisphosphate + H2O <=> 1-Phosphatidyl-1D-myo-inositol 3-phosphate + Orthophosphate (R12124, EC 3.1.3.-). Catalysed by phosphatidylinositol 3,5-bisphosphate 5-phosphatase: FIG4 (141741087).
Polyprenol <=> Dolichol. Dolichol + NADP+ <=> Polyprenol + NADPH + H+ (R12299, EC 1.3.1.94). Catalysed by 3-oxo-5-alpha-steroid 4-dehydrogenase 3 / polyprenol reductase: SRD5A3.
Dolichol <=> Dolichyl phosphate. CTP + Dolichol <=> CDP + Dolichyl phosphate (R01018, EC 2.7.1.108). Catalysed by dolichol kinase: DOLK (141751742).
Dolichol <=> Dolichal. Dolichol + NADP+ <=> Dolichal + NADPH + H+ (R13403, EC 1.1.1.441). Catalysed by polyprenol dehydrogenase [NAD(P)H]: DHRSX (141751091).
Dolichal <=> ditrans,polycis-Polyprenal. Dolichal + NADP+ <=> ditrans,polycis-Polyprenal + NADPH + H+ (R13444, EC 1.3.1.94). Catalysed by 3-oxo-5-alpha-steroid 4-dehydrogenase 3 / polyprenol reductase: SRD5A3.
C22972 <=> C22966 + Hexadecanoic acid. C22972 + H2O <=> C22966 + Hexadecanoic acid (R12687, EC 3.-.-.-). Catalysed by GPI inositol-deacylase: PGAP1.
C22966 <=> C22967. C22966 + H2O <=> C22967 + Unsaturated fatty acid (R13395, EC 3.1.1.-). Catalysed by post-GPI attachment to proteins factor 3: PGAP3.
Daidzin <=> Daidzein. Daidzin + H2O <=> Daidzein + beta-D-Glucose (R13051, EC 3.2.1.21). Catalysed by beta-glucosidase: 141733007.
Globo-H <=> Globo-A. Globo-H + UDP-N-acetyl-D-galactosamine <=> Globo-A + UDP (R13171, EC 2.4.1.40). Catalysed by histo-blood group ABO system transferase: 141732646.
Globo-H <=> Globo-B. Globo-H + UDP-D-galactose <=> Globo-B + UDP (R13172, EC 2.4.1.37). Catalysed by histo-blood group ABO system transferase: 141732646.
Type II A antigen <=> III3,IV2Fuca,IV3GalNAca-nLc4-Cer. Type II A antigen + GDP-L-fucose <=> III3,IV2Fuca,IV3GalNAca-nLc4-Cer + GDP (R13173, EC 2.4.1.65). Catalysed by galactoside 3(4)-fucosyltransferase 3: 141734283.
5alpha-Pregnane-3,20-dione <=> 5alpha-Pregnan-17alpha-ol-3,20-dione. 5alpha-Pregnane-3,20-dione + [Reduced NADPH---hemoprotein reductase] + Oxygen <=> 5alpha-Pregnan-17alpha-ol-3,20-dione + [Oxidized NADPH---hemoprotein reductase] + H2O (R13212, EC 1.14.14.19). Catalysed by steroid 17alpha-monooxygenase / 17alpha-hydroxyprogesterone deacetylase: CYP17A1.
(GlcN)1 (Man)3 (EtN)2 (P)2 (protein)1 (Ino-P)1 <=> (GalNAc)1 (GlcN)1 (Man)3 (EtN)2 (P)2 (protein)1 (Ino-P)1. UDP-N-acetyl-D-galactosamine + G13046 <=> UDP + G13350 (R13390). Catalysed by post-GPI attachment to proteins factor 4: PGAP4 (141736133).
Polyprenol <=> ditrans,polycis-Polyprenal. Polyprenol + NAD+ <=> ditrans,polycis-Polyprenal + NADH + H+ (R13402, EC 1.1.1.441). Catalysed by polyprenol dehydrogenase [NAD(P)H]: DHRSX.
21-Deoxycortisol <=> 11beta-Hydroxyandrost-4-ene-3,17-dione. 21-Deoxycortisol + [Reduced NADPH---hemoprotein reductase] + Oxygen <=> 11beta-Hydroxyandrost-4-ene-3,17-dione + Acetate + [Oxidized NADPH---hemoprotein reductase] + H2O (R13460, EC 1.14.14.32). Catalysed by steroid 17alpha-monooxygenase / 17alpha-hydroxyprogesterone deacetylase: CYP17A1.
Acyl-[acyl-carrier protein] + Malonyl-[acyl-carrier protein] <=> 3-Oxoacyl-[acyl-carrier protein] + CO2 + Acyl-carrier protein (R02768, EC 2.3.1.179). Catalysed by 3-oxoacyl-[acyl-carrier-protein] synthase II: OXSM.

[Other genes on the map]
UQCRFS1 (141741889): ubiquinol-cytochrome c reductase iron-sulfur subunit [K00411; EC 7.1.1.8]
UQCRC1 (141749178): ubiquinol-cytochrome c reductase core subunit 1 [K00414]
UQCRC2 (141747863): ubiquinol-cytochrome c reductase core subunit 2 [K00415]
UQCRH (141747072): ubiquinol-cytochrome c reductase subunit 6 [K00416]
UQCRQ (141749942): ubiquinol-cytochrome c reductase subunit 8 [K00418]
UQCR10 (141750989): ubiquinol-cytochrome c reductase subunit 9 [K00419]
UQCR11 (141734127): ubiquinol-cytochrome c reductase subunit 10 [K00420]
SCD5 (141744015): stearoyl-CoA desaturase (Delta-9 desaturase) [K00507; EC 1.14.19.1]
SCD (141744955): stearoyl-CoA desaturase (Delta-9 desaturase) [K00507; EC 1.14.19.1]
B3GAT1 (141732282): galactosylgalactosylxylosylprotein 3-beta-glucuronosyltransferase 1 [K00735; EC 2.4.1.135]
141746197: galactosylgalactosylxylosylprotein 3-beta-glucuronosyltransferase 1 [K00735; EC 2.4.1.135]
ST6GAL2 (141732061): beta-galactoside alpha-2,6-sialyltransferase (sialyltransferase 2) [K00779; EC 2.4.3.1]
ATP4A (141735298): H+/K+-exchanging ATPase subunit alpha [K01542; EC 7.2.2.19]
ATP4B (141737915): H+/K+-exchanging ATPase subunit beta [K01543; EC 7.2.2.19]
ATP12A (141732425): non-gastric H+/K+-exchanging ATPase [K01544; EC 7.2.2.19]
GLCE (141748453): heparosan-N-sulfate-glucuronate 5-epimerase [K01793; EC 5.1.3.17]
ATP5MC1 (141732937): F-type H+-transporting ATPase subunit c [K02128]
ATP5MC2 (141733905): F-type H+-transporting ATPase subunit c [K02128]
ATP5ME (141735805): F-type H+-transporting ATPase subunit e [K02129]
ATP5MF (141747945): F-type H+-transporting ATPase subunit f [K02130]
ATP5PF (141748289): F-type H+-transporting ATPase subunit 6 [K02131]
141735435: F-type H+-transporting ATPase subunit alpha [K02132]
ATP5F1A (141736331): F-type H+-transporting ATPase subunit alpha [K02132]
ATP5F1B (141733881): F-type H+-transporting ATPase subunit beta [K02133; EC 7.1.2.2]
ATP5F1D (141734156): F-type H+-transporting ATPase subunit delta [K02134]
ATP5F1E (141750475): F-type H+-transporting ATPase subunit epsilon [K02135]
ATP5F1C (141738086): F-type H+-transporting ATPase subunit gamma [K02136]
ATP5PO (141748852): F-type H+-transporting ATPase subunit O [K02137]
ATP5PD (141751106): F-type H+-transporting ATPase subunit d [K02138]
ATP5MG (141732286): F-type H+-transporting ATPase subunit g [K02140]
ATP6V1H (141739543): V-type H+-transporting ATPase subunit H [K02144]
141734638: V-type H+-transporting ATPase subunit A [K02145; EC 7.1.2.2]
ATP6V1A (141745584): V-type H+-transporting ATPase subunit A [K02145; EC 7.1.2.2]
ATP6V0D2 (141739660): V-type H+-transporting ATPase subunit d [K02146]
ATP6V0D1 (141742000): V-type H+-transporting ATPase subunit d [K02146]
ATP6V1B2 (141733411): V-type H+-transporting ATPase subunit B [K02147]
ATP6V1B1 (141743299): V-type H+-transporting ATPase subunit B [K02147]
ATP6V1C1 (141739745): V-type H+-transporting ATPase subunit C [K02148]
ATP6V1C2 (141741335): V-type H+-transporting ATPase subunit C [K02148]
ATP6V1D (141742492): V-type H+-transporting ATPase subunit D [K02149]
ATP6V1E1 (141742498): V-type H+-transporting ATPase subunit E [K02150]
ATP6V1F (141737285): V-type H+-transporting ATPase subunit F [K02151]
ATP6V1G3 (141747816): V-type H+-transporting ATPase subunit G [K02152]
ATP6V1G1 (141751522): V-type H+-transporting ATPase subunit G [K02152]
ATP6V0E2 (141745478): V-type H+-transporting ATPase subunit e [K02153]
ATP6V0E1 (141749815): V-type H+-transporting ATPase subunit e [K02153]
ATP6V0A1 (141732496): V-type H+-transporting ATPase subunit a [K02154]
ATP6V0A4 (141737773): V-type H+-transporting ATPase subunit a [K02154]
TCIRG1 (141742934): V-type H+-transporting ATPase subunit a [K02154]
ATP6V0A2 (141750937): V-type H+-transporting ATPase subunit a [K02154]
ATP6V0C (141747150): V-type H+-transporting ATPase 16kDa proteolipid subunit [K02155]
COX17 (141746075): cytochrome c oxidase assembly protein subunit 17 [K02260]
COX4I1 (141741752): cytochrome c oxidase subunit 4 [K02263]
COX5B (141733348): cytochrome c oxidase subunit 5b [K02265]
COX6A1 (141750974): cytochrome c oxidase subunit 6a [K02266]
COX6B1 (141735025): cytochrome c oxidase subunit 6b [K02267]
COX6C (141739724): cytochrome c oxidase subunit 6c [K02268]
COX7A2L (141740615): cytochrome c oxidase subunit 7a [K02270]
COX7A2 (141741218): cytochrome c oxidase subunit 7a [K02270]
COX7B (141748407): cytochrome c oxidase subunit 7b [K02271]
COX7C (141735965): cytochrome c oxidase subunit 7c [K02272]
NDST1 (141749870): heparan sulfate N-deacetylase/N-sulfotransferase NDST1 [K02576; EC 3.5.1.-, 2.8.2.8]
NDST2 (141745327): heparan sulfate N-deacetylase/N-sulfotransferase NDST2 [K02577; EC 3.5.1.-, 2.8.2.8]
141743834: heparan sulfate N-deacetylase/N-sulfotransferase NDST3 [K02578; EC 3.5.1.-, 2.8.2.8]
141743899: heparan sulfate N-deacetylase/N-sulfotransferase NDST4 [K02579; EC 3.5.1.-, 2.8.2.8]
SLC33A1 (141744302): MFS transporter, PAT family, solute carrier family 33 (acetyl-CoA transportor), member 1 [K03372; EC 2.3.1.-]
ATP6V0B (141747098): V-type H+-transporting ATPase 21kDa proteolipid subunit [K03661]
ATP6AP1 (141746887): V-type H+-transporting ATPase S1 subunit [K03662]
ST3GAL6 (141746563): N-acetyllactosaminide alpha-2,3-sialyltransferase (sialyltransferase 10) [K03792; EC 2.4.3.6]
NDUFS4 (141736168): NADH dehydrogenase (ubiquinone) Fe-S protein 4 [K03937]
NDUFS5 (141733050): NADH dehydrogenase (ubiquinone) Fe-S protein 5 [K03938]
NDUFS6 (141739335): NADH dehydrogenase (ubiquinone) Fe-S protein 6 [K03939]
NDUFV3 (141749368): NADH dehydrogenase (ubiquinone) flavoprotein 3 [K03944]
NDUFA1 (141749048): NADH dehydrogenase (ubiquinone) 1 alpha subcomplex subunit 1 [K03945]
NDUFA2 (141749886): NADH dehydrogenase (ubiquinone) 1 alpha subcomplex subunit 2 [K03946]
COXFA4L2 (141733972): NADH dehydrogenase (ubiquinone) 1 alpha subcomplex subunit 4 [K03948]
COXFA4 (141738797): NADH dehydrogenase (ubiquinone) 1 alpha subcomplex subunit 4 [K03948]
NDUFA5 (141746793): NADH dehydrogenase (ubiquinone) 1 alpha subcomplex subunit 5 [K03949]
NDUFA6 (141739808): NADH dehydrogenase (ubiquinone) 1 alpha subcomplex subunit 6 [K03950]
NDUFA7 (141734325): NADH dehydrogenase (ubiquinone) 1 alpha subcomplex subunit 7 [K03951]
NDUFA8 (141751465): NADH dehydrogenase (ubiquinone) 1 alpha subcomplex subunit 8 [K03952]
NDUFA9 (141744098): NADH dehydrogenase (ubiquinone) 1 alpha subcomplex subunit 9 [K03953]
NDUFA10 (141746854): NADH dehydrogenase (ubiquinone) 1 alpha subcomplex subunit 10 [K03954]
NDUFAB1 (141747775): NADH dehydrogenase (ubiquinone) 1 alpha/beta subcomplex 1, acyl-carrier protein [K03955]
NDUFA11 (141734399): NADH dehydrogenase (ubiquinone) 1 alpha subcomplex subunit 11 [K03956]
NDUFB1 (141742285): NADH dehydrogenase (ubiquinone) 1 beta subcomplex subunit 1 [K03957]
NDUFB2 (141741645): NADH dehydrogenase (ubiquinone) 1 beta subcomplex subunit 2 [K03958]
NDUFB3 (141746671): NADH dehydrogenase (ubiquinone) 1 beta subcomplex subunit 3 [K03959]
NDUFB4 (141746030): NADH dehydrogenase (ubiquinone) 1 beta subcomplex subunit 4 [K03960]
NDUFB5 (141744438): NADH dehydrogenase (ubiquinone) 1 beta subcomplex subunit 5 [K03961]
NDUFB8 (141744352): NADH dehydrogenase (ubiquinone) 1 beta subcomplex subunit 8 [K03964]
NDUFB9 (141739809): NADH dehydrogenase (ubiquinone) 1 beta subcomplex subunit 9 [K03965]
NDUFB10 (141747085): NADH dehydrogenase (ubiquinone) 1 beta subcomplex subunit 10 [K03966]
NDUFC1 (141743889): NADH dehydrogenase (ubiquinone) 1 subunit C1 [K03967]
NDUFC2 (141737535): NADH dehydrogenase (ubiquinone) 1 subunit C2 [K03968]
GPAA1 (141739892): GPI-anchor transamidase subunit GAA1 [K05289]
PIGK (141747400): GPI-anchor transamidase subunit K [K05290]
PIGS (141746235): GPI-anchor transamidase subunit S [K05291]
PIGT (141750137): GPI-anchor transamidase subunit T [K05292]
PIGU (141750273): GPI-anchor transamidase subunit U [K05293]
CYCS (141738846): cytochrome c [K08738]
141746535: cytochrome c [K08738]
B4GALNT3 (141742179): beta-1,4-N-acetylgalactosaminyltransferase 3 [K09656; EC 2.4.1.244]
B4GALNT4 (141743006): beta-1,4-N-acetylgalactosaminyltransferase 4 [K09657; EC 2.4.1.244]
CHST8 (141741854): carbohydrate 4-sulfotransferase 8 [K09672; EC 2.8.2.-]
CHST9 (141739503): carbohydrate 4-sulfotransferase 9 [K09673; EC 2.8.2.-]
CHST10 (141751793): carbohydrate 3-sulfotransferase 10 [K09674; EC 2.8.2.-]
B3GAT2 (141741235): galactosylgalactosylxylosylprotein 3-beta-glucuronosyltransferase 2 [K10157; EC 2.4.1.135]
NDUFA12 (141738972): NADH dehydrogenase (ubiquinone) 1 alpha subcomplex subunit 12 [K11352]
NDUFA13 (141734331): NADH dehydrogenase (ubiquinone) 1 alpha subcomplex subunit 13 [K11353]
141737113: 6-phosphofructo-2-kinase / fructose-2,6-biphosphatase 1 [K19028; EC 2.7.1.105, 3.1.3.46]
141749327: 6-phosphofructo-2-kinase / fructose-2,6-biphosphatase 4 [K19030; EC 2.7.1.105, 3.1.3.46]

[Modules complete in this genome]
Steroid hormone biosynthesis, cholesterol => pregnenolone => progesterone (M00107)
C19/C18-Steroid hormone biosynthesis, pregnenolone => androstenedione => estrone (M00110)
Serine biosynthesis, glycerate-3P => serine (M00020)
GABA (gamma-Aminobutyrate) shunt (M00027)
Thyroid hormone biosynthesis, tyrosine => triiodothyronine/thyroxine (M00043)
C10-C20 isoprenoid biosynthesis, non-plant eukaryotes (M00367)
Ascorbate biosynthesis, animals, glucose-1P => ascorbate (M00129)
Pyrimidine degradation, uracil => beta-alanine, thymine => 3-aminoisobutanoate (M00046)
Adenine ribonucleotide biosynthesis, IMP => ADP,ATP (M00049)
Guanine ribonucleotide biosynthesis, IMP => GDP,GTP (M00050)
Pyrimidine ribonucleotide biosynthesis, UMP => UDP/UTP,CDP/CTP (M00052)
Inositol phosphate metabolism, PI=> PIP2 => Ins(1,4,5)P3 => Ins(1,3,4,5)P4 (M00130)
Inositol phosphate metabolism, Ins(1,3,4)P3 => phytate (M00132)
Polyamine biosynthesis, arginine => ornithine => putrescine (M00134)
Lysine degradation, lysine => saccharopine => acetoacetyl-CoA (M00032)
Deoxyribonucleotide biosynthesis, ADP/GDP/CDP/UDP => dATP/dGTP/dCTP/dUTP (M00053)
Leucine degradation, leucine => acetoacetate + acetyl-CoA (M00036)
beta-Oxidation, acyl-CoA synthesis (M00086)
Lactosylceramide biosynthesis (M00066)
Glycosaminoglycan biosynthesis, chondroitin sulfate backbone (M00058)
Glycosaminoglycan biosynthesis, heparan sulfate backbone (M00059)
Melatonin biosynthesis, animals, tryptophan => serotonin => melatonin (M00037)
Catecholamine biosynthesis, tyrosine => dopamine => noradrenaline => adrenaline (M00042)
Histidine degradation, histidine => N-formiminoglutamate => glutamate (M00045)
Creatine pathway (M00047)
NADH dehydrogenase (ubiquinone) Fe-S protein/flavoprotein complex, mitochondria (M00143)
Succinate dehydrogenase (ubiquinone) (M00148)
Citrate cycle, first carbon oxidation, oxaloacetate => 2-oxoglutarate (M00010)
Citrate cycle, second carbon oxidation, 2-oxoglutarate => oxaloacetate (M00011)
Glycolysis, core module involving three-carbon compounds (M00002)
Gluconeogenesis, oxaloacetate => fructose-6P (M00003)
Pentose phosphate pathway (Pentose phosphate cycle) (M00004)
PRPP biosynthesis, ribose-5P => PRPP (M00005)
Pentose phosphate pathway, oxidative phase, glucose-6P => ribulose-5P (M00006)
Glycolysis (Embden-Meyerhof pathway), glucose => pyruvate (M00001)
Glutathione biosynthesis, glutamate => glutathione (M00118)
Fatty acid elongation in endoplasmic reticulum (M00415)
Pentose phosphate pathway, non-oxidative phase, fructose-6P => ribose-5P (M00007)
Citrate cycle (TCA cycle, Krebs cycle) (M00009)
Glucuronate pathway (uronate pathway) (M00014)
Proline biosynthesis, glutamate => proline (M00015)
Coenzyme A biosynthesis, pantothenate => CoA (M00120)
C5 isoprenoid biosynthesis, mevalonate pathway (M00095)
Acylglycerol degradation (M00098)
Sphingosine biosynthesis (M00099)
Sphingosine degradation (M00100)
Cholesterol biosynthesis, FPP => cholesterol (M00101)
UDP-Glc biosynthesis, Glc => UDP-Glc (M00549)
Betaine biosynthesis, choline => betaine (M00555)
Glycine cleavage system (M00621)
Galactose degradation, Leloir pathway, galactose => alpha-D-glucose-1P (M00632)
UDP-Gal biosynthesis, Gal => UDP-Gal (M00554)
Sulfoglycolipids biosynthesis, ceramide/1-alkyl-2-acylglycerol => sulfatide/seminolipid (M00067)
Glycosphingolipid biosynthesis, globo-series, LacCer => Gb4Cer (M00068)
Glycosphingolipid biosynthesis, ganglio series, LacCer => GT3 (M00069)
Glycosphingolipid biosynthesis, lacto-series, LacCer => Lc4Cer (M00070)
Glycosphingolipid biosynthesis, neolacto-series, LacCer => nLc4Cer (M00071)
N-glycan precursor trimming (M00073)
N-glycan biosynthesis, complex type (M00075)
Dermatan sulfate degradation (M00076)
Chondroitin sulfate degradation (M00077)
V-type ATPase, eukaryotes (M00160)
Heparan sulfate degradation (M00078)
Keratan sulfate degradation (M00079)
Fatty acid biosynthesis, initiation (M00082)
Fatty acid biosynthesis, elongation (M00083)
Pyruvate oxidation, pyruvate => acetyl-CoA (M00307)
Fatty acid elongation in mitochondria (M00085)
beta-Oxidation (M00087)
Triacylglycerol biosynthesis (M00089)
Phosphatidylcholine (PC) biosynthesis, choline => PC (M00090)
Phosphatidylcholine (PC) biosynthesis, PE => PC (M00091)
Phosphatidylethanolamine (PE) biosynthesis, ethanolamine => PE (M00092)
Ceramide biosynthesis (M00094)
beta-Oxidation, peroxisome, VLCFA (M00861)
Heme biosynthesis, animals and fungi, glycine => heme (M00868)
Tetrahydrobiopterin biosynthesis, GTP => BH4 (M00842)
Glycogen degradation, glycogen => glucose-6P (M00855)
Glycogen biosynthesis, glucose-1P => glycogen/starch (M00854)
Lipoic acid biosynthesis, eukaryotes, octanoyl-ACP => dihydrolipoyl-H (M00882)
Lipoic acid biosynthesis, animals and bacteria, octanoyl-ACP => dihydrolipoyl-H => dihydrolipoyl-E2 (M00883)
Molybdenum cofactor biosynthesis, GTP => molybdenum cofactor (M00880)
UDP-GlcNAc biosynthesis, eukaryotes, Fru-6P => UDP-GlcNAc (M00892)
beta-Oxidation, peroxisome, tri/dihydroxycholestanoyl-CoA => choloyl/chenodeoxycholoyl-CoA (M00862)
Pyrimidine deoxyribonucleotide biosynthesis, UDP => dTTP (M00938)
Proline metabolism (M00972)
Guanine ribonucleotide degradation, GMP => Urate (M00959)
CMP-Neu5Ac/Neu5Gc biosynthesis, animals, UDP-GlcNAc => CMP-Neu5Ac => CMP-Neu5Gc (M00955)
Betaine metabolism, animals, betaine => glycine (M00974)
Adenine ribonucleotide degradation, AMP => Urate (M00958)
GDP-L-Fuc biosynthesis, GDP-Man => GDP-L-Fuc (M01016)
GPI-anchor remodeling (M00983)
UDP-GlcNAc biosynthesis, GlcNAc => UDP-GlcNAc (M01003)
GDP-Man biosynthesis, Man => GDP-Man (M01015)
GDP-Man biosynthesis, Fru-6P => GDP-Man (M01000)
C19-Steroid hormone biosynthesis, pregnenolone => testosterone => dihydrotestosterone (M00976)
